# Cardiolipin Biosynthesis CL(14:0/20:3(11Z,14Z,17Z)/18:4(6Z,9Z,12Z,15Z)/18:0) (SMP0201945)

Organism: Homo sapiens
Category: Metabolite Pathway / Metabolic

## Description
Cardiolipin (CL) is an important component of the inner mitochondrial membrane where it constitutes about 20% of the total lipid composition. It is essential for the optimal function of numerous enzymes that are involved in mitochondrial energy metabolism (Wikipedia). Cardiolipin biosynthesis occurs mainly in the mitochondria, but there also exists an alternative synthesis route for CDP-diacylglycerol that takes place in the endoplasmic reticulum. This second route may supplement this pathway. All membrane-localized enzymes are coloured dark green in the image. First, dihydroxyacetone phosphate (or glycerone phosphate) from glycolysis is used by the cytosolic enzyme glycerol-3-phosphate dehydrogenase [NAD(+)] to synthesize sn-glycerol 3-phosphate. Second, the mitochondrial outer membrane enzyme glycerol-3-phosphate acyltransferase esterifies an acyl-group to the sn-1 position of sn-glycerol 3-phosphate to form 1-acyl-sn-glycerol 3-phosphate (lysophosphatidic acid or LPA). Third, the enzyme 1-acyl-sn-glycerol-3-phosphate acyltransferase converts LPA into phosphatidic acid (PA or 1,2-diacyl-sn-glycerol 3-phosphate) by esterifying an acyl-group to the sn-2 position of the glycerol backbone. PA is then transferred to the inner mitochondrial membrane to continue cardiolipin synthesis. Fourth, magnesium-dependent phosphatidate cytidylyltransferase catalyzes the conversion of PA into CDP-diacylglycerol. Fifth, CDP-diacylglycerol--glycerol-3-phosphate 3-phosphatidyltransferase synthesizes phosphatidylglycerophosphate (PGP). Sixth, phosphatidylglycerophosphatase and protein-tyrosine phosphatase dephosphorylates PGP to form phosphatidylglycerol (PG). Last, cardiolipin synthase catalyzes the synthesis of cardiolipin by transferring a phosphatidyl group from a second CDP-diacylglycerol to PG. It requires a divalent metal cation cofactor.

## Reactions among these elements
1. Dihydroxyacetone phosphate + NADH => Glycerol 3-phosphate + NAD; enzyme: Glycerol-3-phosphate dehydrogenase [NAD(+)], cytoplasmic (GPD1)
2. Tetradecanoyl-CoA  + Glycerol 3-phosphate => Coenzyme A + LysoPA(14:0/0:0); enzyme: Glycerol-3-phosphate acyltransferase (GPAM), glycerol-3-phosphate acyltransferase

## Proteins
Glycerol-3-phosphate dehydrogenase [NAD(+)], cytoplasmic (GPD1, P21695); 1-Acyl-sn-glycerol-3-phosphate acyltransferase epsilon (AGPAT5, Q9NUQ2); Phosphatidate cytidylyltransferase 2 (CDS2, O95674); CDP-diacylglycerol--glycerol-3-phosphate 3-phosphatidyltransferase, mitochondrial (PGS1, Q32NB8); Phosphatidylglycerophosphatase and protein-tyrosine phosphatase 1 (PTPMT1, Q8WUK0); Cardiolipin synthase (CRLS1, Q9UJA2); Glycerol-3-phosphate acyltransferase

## Genes in the diagram
GPAM

## Metabolites
Coenzyme A; Cytidine monophosphate; Cytidine triphosphate; Dihydroxyacetone phosphate; Eicosatrienoyl-CoA; Glycerol 3-phosphate; Hydrogen Ion; LysoPA(14:0/0:0); NAD; NADH; PG(16:0/16:0); Phosphate; Pyrophosphate; Tetradecanoyl-CoA ; Water

## References
PMID 16678169, PMID 21173190, PMID 22409430, PMID 18238778, PMID 24549054, PMID 7772607, PMID 14702039, PMID 17974005